# Biosynthesis of secondary metabolites - Streptococcus pneumoniae OXC141 (serotype 3) (part 2 of 2)
KEGG pathway snx01110
Organism: Streptococcus pneumoniae OXC141 (serotype 3) (Prokaryotes > Bacteria > Bacilli > Streptococcus)
Genes are placed on KEGG's reference pathway by orthology. The organism may not use every step.

## Further reactions
- L-Glutamate <=> L-Glutamyl 5-phosphate. ATP + L-Glutamate <=> ADP + L-Glutamyl 5-phosphate (R00239, EC 2.7.2.11). Catalysed by glutamate 5-kinase: proB (SPNOXC08360).
- 3-Phospho-D-glycerate <=> 3-Phospho-D-glyceroyl phosphate. ATP + 3-Phospho-D-glycerate <=> ADP + 3-Phospho-D-glyceroyl phosphate (R01512, EC 2.7.2.3). Catalysed by phosphoglycerate kinase: pgk (SPNOXC04630).
- L-Serine <=> Pyruvate. L-Serine <=> Pyruvate + Ammonia (R00220, EC 4.3.1.17, 4.3.1.19). Catalysed by L-serine dehydratase: sdhA (SPNOXC01330), sdhB (SPNOXC01340); threonine dehydratase: ilvA (SPNOXC04350).
- L-Cystathionine <=> L-Homocysteine. L-Cystathionine + H2O <=> L-Homocysteine + Ammonia + Pyruvate (R01286, EC 4.4.1.13). Catalysed by cysteine-S-conjugate beta-lyase: SPNOXC13360.
- 2-Oxo-5-methylthiopentanoic acid <=> Homomethionine. 2-Oxo-5-methylthiopentanoic acid + L-Amino acid <=> Homomethionine + 2-Oxo acid (R08622, EC 2.6.1.-). Catalysed by branched-chain amino acid aminotransferase: SPNOXC07670, SPNOXC09580.
- L-Homocysteine <=> L-Methionine. 5-Methyltetrahydropteroyltri-L-glutamate + L-Homocysteine <=> Tetrahydropteroyltri-L-glutamate + L-Methionine (R04405, EC 2.1.1.14). Catalysed by 5-methyltetrahydropteroyltriglutamate--homocysteine methyltransferase: metE (SPNOXC05370).
- 2-Phospho-D-glycerate <=> Phosphoenolpyruvate. 2-Phospho-D-glycerate <=> Phosphoenolpyruvate + H2O (R00658, EC 4.2.1.11). Catalysed by enolase 1/2/3: SPNOXC09570, eno (SPNOXC10330).
- 2-Phospho-D-glycerate <=> 3-Phospho-D-glycerate (R01518, EC 5.4.2.11). Catalysed by 2,3-bisphosphoglycerate-dependent phosphoglycerate mutase: gpmA (SPNOXC14540).
- Ammonia <=> Carbamoyl phosphate. ATP + Ammonia + HCO3- <=> ADP + Carbamoyl phosphate + H2O (R00150, EC 2.7.2.2). Catalysed by carbamate kinase: arcC (SPNOXC18960).
- Ammonia <=> L-Glutamine. L-Glutamine + H2O <=> L-Glutamate + Ammonia (R00256, EC 6.3.5.5). Catalysed by carbamoyl-phosphate synthase large subunit: carB; carbamoyl-phosphate synthase small subunit: carA.
- L-Proline <=> (S)-1-Pyrroline-5-carboxylate. L-Proline + NAD+ <=> (S)-1-Pyrroline-5-carboxylate + NADH + H+ (R01248, EC 1.5.1.2). Catalysed by pyrroline-5-carboxylate reductase: proC (SPNOXC08380).
- L-Proline <=> (S)-1-Pyrroline-5-carboxylate. L-Proline + NADP+ <=> (S)-1-Pyrroline-5-carboxylate + NADPH + H+ (R01251, EC 1.5.1.2). Catalysed by pyrroline-5-carboxylate reductase: proC.
- ATP + Glycerol <=> ADP + sn-Glycerol 3-phosphate (R00847, EC 2.7.1.30). Catalysed by glycerol kinase: glpK (SPNOXC19290).
- Links Glycerol and Glycerone. Glycerol + NAD+ <=> Glycerone + NADH + H+ (R01034, EC 1.1.1.6). Catalysed by glycerol dehydrogenase: gldA (SPNOXC02760).
- Phosphatidate <=> CDP-diacylglycerol. CTP + Phosphatidate <=> Diphosphate + CDP-diacylglycerol (R01799, EC 2.7.7.41). Catalysed by phosphatidate cytidylyltransferase: SPNOXC02820.
- Phosphatidate <=> 1-Acyl-sn-glycerol 3-phosphate. Phosphatidate + CoA <=> 1-Acyl-sn-glycerol 3-phosphate + Acyl-CoA (R02241, EC 2.3.1.51). Catalysed by 1-acyl-sn-glycerol-3-phosphate acyltransferase: SPNOXC14270.
- ADP <=> ATP. ATP + NDP <=> ADP + Nucleoside triphosphate (R00331, EC 2.7.4.6). Catalysed by nucleoside-diphosphate kinase: ndk (SPNOXC17190).
- L-Glutamate 5-semialdehyde <=> L-Glutamyl 5-phosphate. L-Glutamate 5-semialdehyde + Orthophosphate + NADP+ <=> L-Glutamyl 5-phosphate + NADPH + H+ (R03313, EC 1.2.1.41). Catalysed by glutamate-5-semialdehyde dehydrogenase: proA (SPNOXC08370).
- S-Adenosylmethioninamine + Putrescine <=> Spermidine. S-Adenosylmethioninamine + Putrescine <=> 5'-Methylthioadenosine + Spermidine (R01920, EC 2.5.1.16). Catalysed by spermidine synthase: speE (SPNOXC08250).
- sn-Glycerol 3-phosphate <=> Glycerone phosphate. sn-Glycerol 3-phosphate + NAD+ <=> Glycerone phosphate + NADH + H+ (R00842, EC 1.1.1.94). Catalysed by glycerol-3-phosphate dehydrogenase (NAD(P)+): gpsA (SPNOXC18440).
- sn-Glycerol 3-phosphate <=> Glycerone phosphate. sn-Glycerol 3-phosphate + NADP+ <=> Glycerone phosphate + NADPH + H+ (R00844, EC 1.1.1.94). Catalysed by glycerol-3-phosphate dehydrogenase (NAD(P)+): gpsA.
- sn-Glycerol 3-phosphate <=> Glycerone phosphate. sn-Glycerol 3-phosphate + Oxygen <=> Glycerone phosphate + Hydrogen peroxide (R00846, EC 1.1.3.21). Catalysed by alpha-glycerophosphate oxidase: glpO (SPNOXC19280).
- sn-Glycerol 3-phosphate <=> 1-Acyl-sn-glycerol 3-phosphate. Acyl phosphate + sn-Glycerol 3-phosphate <=> 1-Acyl-sn-glycerol 3-phosphate + Orthophosphate (R12241, EC 2.3.1.275). Catalysed by acyl phosphate:glycerol-3-phosphate acyltransferase: SPNOXC07640.
- D-Ribulose 5-phosphate <=> D-Xylulose 5-phosphate (R01529, EC 5.1.3.1). Catalysed by ribulose-phosphate 3-epimerase: rpe (SPNOXC17410).
- D-Fructose 6-phosphate <=> D-Fructose 1,6-bisphosphate. ATP + D-Fructose 6-phosphate <=> ADP + D-Fructose 1,6-bisphosphate (R00756, EC 2.7.1.11). Catalysed by 6-phosphofructokinase 1: pfk (SPNOXC08040).
- D-Fructose 1,6-bisphosphate <=> Glycerone phosphate + D-Glyceraldehyde 3-phosphate (R01068, EC 4.1.2.13). Catalysed by fructose-bisphosphate aldolase, class II: fba (SPNOXC05520).
- D-Glyceraldehyde 3-phosphate <=> Glycerone phosphate (R01015, EC 5.3.1.1). Catalysed by triosephosphate isomerase (TIM): tpi (SPNOXC13830).
- D-Glyceraldehyde 3-phosphate <=> 3-Phospho-D-glyceroyl phosphate. D-Glyceraldehyde 3-phosphate + Orthophosphate + NAD+ <=> 3-Phospho-D-glyceroyl phosphate + NADH + H+ (R01061, EC 1.2.1.12). Catalysed by glyceraldehyde 3-phosphate dehydrogenase (phosphorylating): plr (SPNOXC17710).
- D-Glyceraldehyde 3-phosphate + D-Fructose 6-phosphate <=> D-Erythrose 4-phosphate + D-Xylulose 5-phosphate. D-Fructose 6-phosphate + D-Glyceraldehyde 3-phosphate <=> D-Erythrose 4-phosphate + D-Xylulose 5-phosphate (R01067, EC 2.2.1.1). Catalysed by transketolase: SPNOXC09590, SPNOXC09600, SPNOXC14190, tkt (SPNOXC17870), SPNOXC18790, SPNOXC18800.
- D-Glyceraldehyde 3-phosphate + Sedoheptulose 7-phosphate <=> D-Xylulose 5-phosphate + D-Ribose 5-phosphate. Sedoheptulose 7-phosphate + D-Glyceraldehyde 3-phosphate <=> D-Ribose 5-phosphate + D-Xylulose 5-phosphate (R01641, EC 2.2.1.1). Catalysed by transketolase: SPNOXC09590, SPNOXC09600, SPNOXC14190, tkt, SPNOXC18790, SPNOXC18800.
- D-Ribose 5-phosphate <=> 5-Phospho-alpha-D-ribose 1-diphosphate. ATP + D-Ribose 5-phosphate <=> AMP + 5-Phospho-alpha-D-ribose 1-diphosphate (R01049, EC 2.7.6.1). Catalysed by ribose-phosphate pyrophosphokinase: prsA1 (SPNOXC00690), prsA2 (SPNOXC10040).
- D-Ribose 5-phosphate <=> D-Ribulose 5-phosphate (R01056, EC 5.3.1.6). Catalysed by ribose 5-phosphate isomerase A: rpiA (SPNOXC07430).
- 2-Oxoadipate <=> Glutaryl-CoA. 2-Oxoadipate + CoA + NAD+ <=> Glutaryl-CoA + CO2 + NADH + H+ (R01933, EC 1.2.1.-). Catalysed by dihydrolipoyl dehydrogenase: acoL.
- Deacetylcephalosporin C <=> Cephalosporin C. Cephalosporin C + H2O <=> Deacetylcephalosporin C + Acetate (R03062, EC 3.1.1.41). Catalysed by cephalosporin-C deacetylase: SPNOXC14900.
- Indole <=> L-Tryptophan. L-Serine + Indole <=> L-Tryptophan + H2O (R00674, EC 4.2.1.20). Catalysed by tryptophan synthase alpha chain: trpA; tryptophan synthase beta chain: trpB.
- L-Arginine <=> L-Citrulline. L-Arginine + H2O <=> L-Citrulline + Ammonia (R00552, EC 3.5.3.6). Catalysed by arginine deiminase: arcA (SPNOXC18940).
- L-Arginine <=> Agmatine. L-Arginine <=> Agmatine + CO2 (R00566, EC 4.1.1.19). Catalysed by arginine decarboxylase: speA (SPNOXC08230).
- Agmatine <=> N-Carbamoylputrescine. Agmatine + H2O <=> N-Carbamoylputrescine + Ammonia (R01416, EC 3.5.3.12). Catalysed by agmatine deiminase: SPNOXC08280.
- Agmatine <=> N1-[(S)-3-amino-3-carboxypropyl]agmatine. N1-[(S)-3-amino-3-carboxypropyl]agmatine + NADP+ + H2O <=> Agmatine + L-Aspartate 4-semialdehyde + NADPH + H+ (R13291, EC 1.5.1.55). Catalysed by carboxyaminopropylagmatine dehydrogenase: SPNOXC08260.
- Prephenate <=> 3-(4-Hydroxyphenyl)pyruvate. Prephenate + NAD+ <=> 3-(4-Hydroxyphenyl)pyruvate + CO2 + NADH + H+ (R01728, EC 1.3.1.12). Catalysed by prephenate dehydrogenase: tyrA (SPNOXC12070).
- D-Glucose 1-phosphate <=> alpha-D-Glucose 6-phosphate (R00959, EC 5.4.2.2). Catalysed by phosphoglucomutase: pgm (SPNOXC03620), pgmA (SPNOXC13110).
- alpha-D-Glucose 6-phosphate <=> beta-D-Glucose 6-phosphate (R02739, EC 5.3.1.9). Catalysed by glucose-6-phosphate isomerase: pgi (SPNOXC18250).
- beta-D-Glucose 6-phosphate <=> D-Glucono-1,5-lactone 6-phosphate. beta-D-Glucose 6-phosphate + NADP+ <=> D-Glucono-1,5-lactone 6-phosphate + NADPH + H+ (R02736, EC 1.1.1.363, 1.1.1.49). Catalysed by glucose-6-phosphate 1-dehydrogenase: zwf (SPNOXC11120).
- D-Glucono-1,5-lactone 6-phosphate <=> 6-Phospho-D-gluconate. D-Glucono-1,5-lactone 6-phosphate + H2O <=> 6-Phospho-D-gluconate (R02035, EC 3.1.1.31). Catalysed by 6-phosphogluconolactonase: SPNOXC13180.
- 6-Phospho-D-gluconate <=> D-Ribulose 5-phosphate. 6-Phospho-D-gluconate + NADP+ <=> D-Ribulose 5-phosphate + CO2 + NADPH + H+ (R01528, EC 1.1.1.44). Catalysed by 6-phosphogluconate dehydrogenase: gnd (SPNOXC03710).
- 6-Phospho-D-gluconate <=> D-Ribulose 5-phosphate. 6-Phospho-D-gluconate + NAD+ <=> D-Ribulose 5-phosphate + CO2 + NADH + H+ (R10221, EC 1.1.1.343). Catalysed by 6-phosphogluconate dehydrogenase: gnd.
- beta-D-Glucose 6-phosphate <=> D-Glucono-1,5-lactone 6-phosphate. beta-D-Glucose 6-phosphate + NAD+ <=> D-Glucono-1,5-lactone 6-phosphate + NADH + H+ (R10907, EC 1.1.1.363). Catalysed by glucose-6-phosphate 1-dehydrogenase: zwf.
- alpha-D-Glucose 6-phosphate <=> beta-D-Fructose 6-phosphate (R02740, EC 5.3.1.9). Catalysed by glucose-6-phosphate isomerase: pgi.
- alpha-D-Glucose 6-phosphate <=> D-Fructose 6-phosphate (R13199, EC 5.3.1.9). Catalysed by glucose-6-phosphate isomerase: pgi.
- D-Glucose 1-phosphate <=> D-Glucose 6-phosphate (R08639, EC 5.4.2.2). Catalysed by phosphoglucomutase: pgm, pgmA.
- D-Glucose 6-phosphate <=> D-Glucose. ATP + D-Glucose <=> ADP + D-Glucose 6-phosphate (R00299, EC 2.7.1.2). Catalysed by glucokinase: glkA (SPNOXC06130).
- D-Glucose 6-phosphate <=> D-Fructose 6-phosphate (R00771, EC 5.3.1.9). Catalysed by glucose-6-phosphate isomerase: pgi.
- 1D-myo-Inositol 3-phosphate <=> myo-Inositol. 1D-myo-Inositol 3-phosphate + H2O <=> myo-Inositol + Orthophosphate (R01187, EC 3.1.3.25). Catalysed by myo-inositol-1(or 4)-monophosphatase: SPNOXC12350.
- Starch <=> D-Glucose 1-phosphate. Starch + Orthophosphate <=> Amylose + D-Glucose 1-phosphate (R02111, EC 2.4.1.1). Catalysed by glycogen phosphorylase: glgP (SPNOXC18570); 4-alpha-glucanotransferase: malQ (SPNOXC18580); pullulanase: SPNOXC10240.
- Starch <=> Maltose + Dextrin. Starch <=> Dextrin + Maltose (R02112, EC 3.2.1.1, 3.2.1.133). Catalysed by alpha-amylase: SPNOXC12150; cyclomaltodextrinase / maltogenic alpha-amylase / neopullulanase: SPNOXC09450.
- Maltodextrin <=> Maltose. Maltodextrin + H2O <=> Maltose (R11262, EC 3.2.1.1, 3.2.1.133). Catalysed by alpha-amylase: SPNOXC12150; cyclomaltodextrinase / maltogenic alpha-amylase / neopullulanase: SPNOXC09450.
- L-Homoserine <=> O-Succinyl-L-homoserine. Succinyl-CoA + L-Homoserine <=> CoA + O-Succinyl-L-homoserine (R01777, EC 2.3.1.46). Catalysed by homoserine O-succinyltransferase/O-acetyltransferase: metA (SPNOXC13850).
- O-Succinyl-L-homoserine <=> Succinate + L-Cystathionine. O-Succinyl-L-homoserine + L-Cysteine <=> L-Cystathionine + Succinate (R03260, EC 2.5.1.48). Catalysed by cystathionine gamma-synthase: SPNOXC13370.
- L-Threonine <=> 2-Oxobutanoate. L-Threonine <=> 2-Oxobutanoate + Ammonia (R00996, EC 4.3.1.19). Catalysed by threonine dehydratase: ilvA.
- Fe-coproporphyrin III <=> Coproporphyrin III. Fe-coproporphyrin III + 2 H+ <=> Coproporphyrin III + Fe2+ (R11329, EC 4.99.1.9). Catalysed by protoporphyrin/coproporphyrin ferrochelatase: hemH.
- Aminofructose 6-phosphate <=> Iminoerythrose 4-phosphate. Aminofructose 6-phosphate + D-Ribose 5-phosphate <=> Iminoerythrose 4-phosphate + Sedoheptulose 7-phosphate (R06590, EC 2.2.1.1). Catalysed by transketolase: SPNOXC09590, SPNOXC09600, SPNOXC14190, tkt, SPNOXC18790, SPNOXC18800.
- AMP <=> ADP. ATP + AMP <=> 2 ADP (R00127, EC 2.7.4.3). Catalysed by adenylate kinase: adk (SPNOXC02530).
- IMP <=> 1-(5'-Phosphoribosyl)-5-formamido-4-imidazolecarboxamide. IMP + H2O <=> 1-(5'-Phosphoribosyl)-5-formamido-4-imidazolecarboxamide (R01127, EC 3.5.4.10). Catalysed by phosphoribosylaminoimidazolecarboxamide formyltransferase / IMP cyclohydrolase: purH (SPNOXC00900).
- IMP <=> Xanthosine 5'-phosphate. IMP + NAD+ + H2O <=> Xanthosine 5'-phosphate + NADH + H+ (R01130, EC 1.1.1.205). Catalysed by IMP dehydrogenase: guaB (SPNOXC19700).
- Xanthosine 5'-phosphate <=> Xanthine. Xanthosine 5'-phosphate + Diphosphate <=> Xanthine + 5-Phospho-alpha-D-ribose 1-diphosphate (R02142, EC 2.4.2.22, 2.4.2.8). Catalysed by hypoxanthine phosphoribosyltransferase: hpt (SPNOXC00120); xanthine phosphoribosyltransferase: xpt (SPNOXC16200).
- Xanthosine <=> Xanthine. Xanthosine + Orthophosphate <=> Xanthine + alpha-D-Ribose 1-phosphate (R02297, EC 2.4.2.1). Catalysed by purine-nucleoside phosphorylase: punA (SPNOXC07460); purine-nucleoside phosphorylase: deoD (SPNOXC07480).
- L-Asparagine <=> L-Aspartate. ATP + L-Aspartate + Ammonia <=> AMP + Diphosphate + L-Asparagine (R00483, EC 6.3.1.1). Catalysed by aspartate--ammonia ligase: asnA (SPNOXC17300).
- L-Asparagine <=> L-Aspartate. L-Asparagine + H2O <=> L-Aspartate + Ammonia (R00485, EC 3.5.1.1). Catalysed by L-asparaginase: asnB (SPNOXC17570).
- (S)-Lactate <=> Pyruvate. (S)-Lactate + NAD+ <=> Pyruvate + NADH + H+ (R00703, EC 1.1.1.27). Catalysed by L-lactate dehydrogenase: ldh (SPNOXC10910).
- Ethanol <=> Acetaldehyde. Ethanol + NAD+ <=> Acetaldehyde + NADH + H+ (R00754, EC 1.1.1.1). Catalysed by acetaldehyde dehydrogenase / alcohol dehydrogenase: adhE (SPNOXC17830); alcohol dehydrogenase, propanol-preferring: adhP (SPNOXC03030).
- 5-Phosphoribosylamine <=> 5-Phospho-alpha-D-ribose 1-diphosphate. 5-Phosphoribosylamine + Diphosphate + L-Glutamate <=> L-Glutamine + 5-Phospho-alpha-D-ribose 1-diphosphate + H2O (R01072, EC 2.4.2.14). Catalysed by amidophosphoribosyltransferase: purF (SPNOXC00860).
- L-Leucine <=> 4-Methyl-2-oxopentanoate. L-Leucine + 2-Oxoglutarate <=> 4-Methyl-2-oxopentanoate + L-Glutamate (R01090, EC 2.6.1.42). Catalysed by branched-chain amino acid aminotransferase: SPNOXC07670, SPNOXC09580.
- alpha-D-Glucose <=> beta-D-Glucose (R01602, EC 5.1.3.3). Catalysed by aldose 1-epimerase: SPNOXC01030.
- beta-D-Glucose <=> beta-D-Glucose 6-phosphate. ATP + beta-D-Glucose <=> ADP + beta-D-Glucose 6-phosphate (R01600, EC 2.7.1.2). Catalysed by glucokinase: glkA.
- Apo-[acyl-carrier protein] <=> Acyl-carrier protein. CoA + Apo-[acyl-carrier protein] <=> Adenosine 3',5'-bisphosphate + Acyl-carrier protein (R01625, EC 2.7.8.7). Catalysed by holo-[acyl-carrier protein] synthase: acpS (SPNOXC14930).
- alpha-D-Glucose <=> alpha-D-Glucose 6-phosphate. ATP + alpha-D-Glucose <=> ADP + alpha-D-Glucose 6-phosphate (R01786, EC 2.7.1.2). Catalysed by glucokinase: glkA.
- N-Acetylornithine <=> N-Acetyl-L-glutamate 5-semialdehyde. N-Acetylornithine + 2-Oxoglutarate <=> N-Acetyl-L-glutamate 5-semialdehyde + L-Glutamate (R02283, EC 2.6.1.11). Catalysed by acetylornithine/N-succinyldiaminopimelate aminotransferase: SPNOXC09610.
- N6-Acetyl-LL-2,6-diaminoheptanedioate <=> LL-2,6-Diaminoheptanedioate. N6-Acetyl-LL-2,6-diaminoheptanedioate + H2O <=> Acetate + LL-2,6-Diaminoheptanedioate (R02733, EC 3.5.1.47). Catalysed by N-acetyldiaminopimelate deacetylase: SPNOXC18480.
- 5-Phosphoribosylamine <=> 5'-Phosphoribosylglycinamide. ATP + 5-Phosphoribosylamine + Glycine <=> ADP + Orthophosphate + 5'-Phosphoribosylglycinamide (R04144, EC 6.3.4.13). Catalysed by phosphoribosylamine---glycine ligase: purD (SPNOXC00910).
- 5'-Phosphoribosylglycinamide <=> 5'-Phosphoribosyl-N-formylglycinamide. 10-Formyltetrahydrofolate + 5'-Phosphoribosylglycinamide <=> Tetrahydrofolate + 5'-Phosphoribosyl-N-formylglycinamide (R04325, EC 2.1.2.2). Catalysed by phosphoribosylglycinamide formyltransferase 1: purN (SPNOXC00880).
- 5'-Phosphoribosyl-N-formylglycinamide <=> 2-(Formamido)-N1-(5'-phosphoribosyl)acetamidine. ATP + 5'-Phosphoribosyl-N-formylglycinamide + L-Glutamine + H2O <=> ADP + Orthophosphate + 2-(Formamido)-N1-(5'-phosphoribosyl)acetamidine + L-Glutamate (R04463, EC 6.3.5.3). Catalysed by phosphoribosylformylglycinamidine synthase: SPNOXC00850.
- 2-(Formamido)-N1-(5'-phosphoribosyl)acetamidine <=> Aminoimidazole ribotide. ATP + 2-(Formamido)-N1-(5'-phosphoribosyl)acetamidine <=> ADP + Orthophosphate + Aminoimidazole ribotide (R04208, EC 6.3.3.1). Catalysed by phosphoribosylformylglycinamidine cyclo-ligase: purM (SPNOXC00870).
- Aminoimidazole ribotide <=> 5-Carboxyamino-1-(5-phospho-D-ribosyl)imidazole. ATP + Aminoimidazole ribotide + HCO3- <=> ADP + Orthophosphate + 5-Carboxyamino-1-(5-phospho-D-ribosyl)imidazole (R07404, EC 6.3.4.18). Catalysed by 5-(carboxyamino)imidazole ribonucleotide synthase: purK (SPNOXC00930).
- 5-Carboxyamino-1-(5-phospho-D-ribosyl)imidazole <=> 1-(5-Phospho-D-ribosyl)-5-amino-4-imidazolecarboxylate (R07405, EC 5.4.99.18). Catalysed by 5-(carboxyamino)imidazole ribonucleotide mutase: purE (SPNOXC00920).
- 1-(5-Phospho-D-ribosyl)-5-amino-4-imidazolecarboxylate <=> 1-(5'-Phosphoribosyl)-5-amino-4-(N-succinocarboxamide)-imidazole. ATP + 1-(5-Phospho-D-ribosyl)-5-amino-4-imidazolecarboxylate + L-Aspartate <=> ADP + Orthophosphate + 1-(5'-Phosphoribosyl)-5-amino-4-(N-succinocarboxamide)-imidazole (R04591, EC 6.3.2.6). Catalysed by phosphoribosylaminoimidazole-succinocarboxamide synthase: purC (SPNOXC00840).
- 1-(5'-Phosphoribosyl)-5-amino-4-(N-succinocarboxamide)-imidazole <=> 1-(5'-Phosphoribosyl)-5-amino-4-imidazolecarboxamide. 1-(5'-Phosphoribosyl)-5-amino-4-(N-succinocarboxamide)-imidazole <=> Fumarate + 1-(5'-Phosphoribosyl)-5-amino-4-imidazolecarboxamide (R04559, EC 4.3.2.2). Catalysed by adenylosuccinate lyase: purB (SPNOXC00940).
- 1-(5'-Phosphoribosyl)-5-amino-4-imidazolecarboxamide <=> 1-(5'-Phosphoribosyl)-5-formamido-4-imidazolecarboxamide. 10-Formyltetrahydrofolate + 1-(5'-Phosphoribosyl)-5-amino-4-imidazolecarboxamide <=> Tetrahydrofolate + 1-(5'-Phosphoribosyl)-5-formamido-4-imidazolecarboxamide (R04560, EC 2.1.2.3). Catalysed by phosphoribosylaminoimidazolecarboxamide formyltransferase / IMP cyclohydrolase: purH.
- N6-Acetyl-LL-2,6-diaminoheptanedioate <=> N-Acetyl-L-2-amino-6-oxopimelate. N6-Acetyl-LL-2,6-diaminoheptanedioate + 2-Oxoglutarate <=> N-Acetyl-L-2-amino-6-oxopimelate + L-Glutamate (R04467, EC 2.6.1.-). Catalysed by aminotransferase: SPNOXC00750.
- Links Sinigrin and Sinigrin-6-phosphate. Sinigrin + Protein N(pi)-phospho-L-histidine <=> Sinigrin-6-phosphate + Protein histidine (R13791, EC 2.7.1.-). Catalysed by beta-glucoside PTS system EIICBA component: SPNOXC05280.
- UDP-glucose <=> D-Glucose 1-phosphate. UTP + D-Glucose 1-phosphate <=> Diphosphate + UDP-glucose (R00289, EC 2.7.7.9). Catalysed by UTP--glucose-1-phosphate uridylyltransferase: cap3C (SPNOXC03610), hasC (SPNOXC18450).
- D-Fructose <=> D-Fructose 6-phosphate. ATP + D-Fructose <=> ADP + D-Fructose 6-phosphate (R00760, EC 2.7.1.4). Catalysed by fructokinase: scrK (SPNOXC15140).
- Sucrose <=> D-Fructose. Sucrose + H2O <=> D-Fructose + D-Glucose (R00801, EC 3.2.1.26). Catalysed by beta-fructofuranosidase: scrB (SPNOXC15160), SPNOXC15690.
- Enzyme N6-(dihydrolipoyl)lysine + NAD+ <=> Enzyme N6-(lipoyl)lysine + NADH + H+ (R07618, EC 1.8.1.4). Catalysed by dihydrolipoyl dehydrogenase: acoL.
- Sinigrin-6-phosphate + H2O <=> Allyl isothiocyanate + Sulfate + D-Glucose 6-phosphate (R13792, EC 3.2.1.86). Catalysed by 6-phospho-beta-glucosidase: SPNOXC02850, SPNOXC03150, SPNOXC05290, SPNOXC17790.

## Other genes on the map
- plsX (SPNOXC00770): fatty acid/phospholipid synthesis protein [K03621; EC 2.3.1.274]
- SPNOXC08290: carbon-nitrogen hydrolase family protein [K12251; EC 3.5.1.53]
- lytB (SPNOXC08670): putative endo-beta-N-acetylglucosaminidase [K23989; EC 3.2.1.96]

## Modules complete in this genome
- Valine/isoleucine biosynthesis, pyruvate => valine / 2-oxobutanoate => isoleucine (M00019)
- Cysteine biosynthesis, serine => cysteine (M00021)
- Tryptophan biosynthesis, chorismate => tryptophan (M00023)
- Riboflavin biosynthesis, plants and bacteria, GTP => riboflavin/FMN/FAD (M00125)
- C10-C20 isoprenoid biosynthesis, bacteria (M00364)
- Threonine biosynthesis, aspartate => homoserine => threonine (M00018)
